Model Exported from COBRA Toolbox (emilpaulitz/PCM): MetaCyc:TCA cycle II (plants and fungi)
Organism: an organism or community that the file does not name
5 reactions and 2 genes.

1. (S)-malate:NAD+ oxidoreductase (R00342), EC 1.1.1.37
   NAD+ + Malate ⇌ NADH + Oxaloacetate + H+, proton  (chloroplast)
   Genes: ATBay_0_3G43560

2. acetyl-CoA:oxaloacetate C-acetyltransferase (thioester-hydrolysing) (R00351), EC 2.3.3.1, 2.3.3.3, 2.3.3.5, 2.3.3.16
   H2O, water + [FA0705] CoA 2:0 [Acetyl coenzyme A] + Oxaloacetate → CoA + H+, proton + Citrate  (chloroplast)

3. citrate hydro-lyase (cis-aconitate-forming) (R01325), EC 4.2.1.3
   Citrate ⇌ H2O, water + cis-Aconitate  (chloroplast)
   Genes: ATBay_0_2G13600

4. (S)-malate hydro-lyase (fumarate-forming) (R01082), EC 4.2.1.2
   Malate ⇌ H2O, water + Fumarate  (chloroplast)
   Note: Imported from aragem model, gpr from Uniprot

5. 2-oxoglutarate:NAD+ 2-oxidoreductase (CoA-succinylating); (R08549), EC 1.2.1.105
   NAD+ + CoA + alpha-Ketoglutarate, 2-Oxoglutarate → NADH + CO2, carbon dioxide + Succinyl-CoA  (chloroplast)
   Note: Evidence and GPR from Uniprot or BRENDA